One subsystem of AGORA2 Helicobacter pylori Hp M3, a genome-scale metabolic model of Helicobacter pylori Hp M3, version 2.01: 6 reactions and 7 genes.
Reactions are grouped by the subsystem they have in other AGORA2 strains.

reaction | equation | compartment | EC | gene rule | PMID
L-arabinose isomerase | L-arabinose ⇌ L-Ribulose | cytoplasm | 5.3.1.4 | AYS18_RS01120 | -
2-dehydro-3-deoxygluconokinase | 2-Dehydro-3-deoxy-D-gluconate + ATP → 2-Dehydro-3-deoxy-D-gluconate 6-phosphate + ADP + proton | cytoplasm | 2.7.1.178, 2.7.1.45 | AYS18_RS04975 | -
D ribose aldose ketose isomerase | D-ribose ⇌ D-ribulose | cytoplasm | - | AYS18_RS07235 | -
D-Galactono-1,4-lactone hydroxyacylhydrolase | gamma-D-Galactonolactone + Water ⇌ D-Galactonate + proton | cytoplasm | - | WP_000174026.1 | -
L-ribulose-5-phosphate 3-epimerase | L-Ribulose 5-phosphate ⇌ L-Xylulose 5-phosphate | cytoplasm | - | 992119.3.128_38.peg | -
xylose isomerase | aldehydo-D-xylose ⇌ D-xylulose | cytoplasm | 5.3.1.5 | WP_000957660.1 or AYS18_RS06630 | -

Genes: AYS18_RS01120, AYS18_RS04975, AYS18_RS07235, WP_000174026.1, 992119.3.128_38.peg, WP_000957660.1, AYS18_RS06630

Subsystem: Pentose and glucuronate interconversions